One subsystem of Path2Models BMID000000140500, a genome-scale metabolic model of Bacillus cereus var. anthracis (strain CI): 4 reactions and 3 genes.
The model assigns no subsystems; reactions are grouped by the KEGG pathway of their KEGG reaction, so a group may be only a fragment of its pathway. Arrows are two-way because the pipeline did not curate directions.

- H(+) + NADH(2-) + acetyl-CoA(4-) ⇌ CoA + acetaldehyde + NAD(+) in the intracellular. acetaldehyde:NAD+ oxidoreductase (CoA-acetylating) (EC 1.2.1.10), encoded by BACI_c43570 or MetaCyc_GHO7_4273_MONOMER.
- 2-Hydroxy-5-methyl-cis,cis-muconate ⇌ 5-methyl-2-oxo-3-hexene-1,6-dioate in the intracellular. 2-Hydroxy-5-methyl-cis,cis-muconate 2-Oxo-5-methyl-cis-muconate isomerase (EC 5.3.2.-), encoded by BACI_c53720.
- 2-Hydroxy-cis-hex-2,4-dienoate + H2O ⇌ 4-hydroxy-2-oxohexanoate in the intracellular. R05297 (EC 4.2.1.132, 4.2.1.80), no gene assigned.
- pyruvate + propanal ⇌ 4-hydroxy-2-oxohexanoate in the intracellular. R05298 (EC 4.1.3.-, 4.1.3.39), no gene assigned.

Subsystem: Xylene degradation